# Metabolic pathways - Rhizobium rhizogenes K84 (part 3 of 10)
KEGG pathway ara01100
Organism: Rhizobium rhizogenes K84 (Prokaryotes > Bacteria > Alphaproteobacteria > Rhizobium)
Derived from the reference map by orthology, which does not show that the pathway is active here.

[Guanine ribonucleotide biosynthesis, IMP => GDP,GTP (module M00050, complete in this genome)]
Step 1: IMP <=> Xanthosine 5'-phosphate. IMP + NAD+ + H2O <=> Xanthosine 5'-phosphate + NADH + H+ (R01130, EC 1.1.1.205). Catalysed by IMP dehydrogenase: guaB (Arad_1006).
Step 2: Xanthosine 5'-phosphate <=> GMP. ATP + Xanthosine 5'-phosphate + Ammonia <=> AMP + Diphosphate + GMP (R01230, EC 6.3.5.2). Catalysed by GMP synthase (glutamine-hydrolysing): Arad_0423, guaA1 (Arad_0510), guaA2 (Arad_4361). Alternatively: ATP + Xanthosine 5'-phosphate + L-Glutamine + H2O <=> AMP + Diphosphate + GMP + L-Glutamate (R01231, EC 6.3.5.2). Catalysed by GMP synthase (glutamine-hydrolysing): Arad_0423, guaA1, guaA2.
Step 3: GMP <=> GDP. ATP + GMP <=> ADP + GDP (R00332, EC 2.7.4.8). Catalysed by guanylate kinase: gmk2 (Arad_1675).
Step 4: GDP <=> GTP. ATP + GDP <=> ADP + GTP (R00330, EC 2.7.4.6). Catalysed by nucleoside-diphosphate kinase: ndk.

[Pyrimidine ribonucleotide biosynthesis, UMP => UDP/UTP,CDP/CTP (module M00052, complete in this genome)]
Step 1: UMP <=> UDP. ATP + UMP <=> ADP + UDP (R00158, EC 2.7.4.22). Catalysed by uridylate kinase: pyrH (Arad_2222).
Step 2: UDP <=> UTP. ATP + UDP <=> ADP + UTP (R00156, EC 2.7.4.6). Catalysed by nucleoside-diphosphate kinase: ndk.
Step 3: UTP <=> CTP. ATP + UTP + Ammonia <=> ADP + Orthophosphate + CTP (R00571, EC 6.3.4.2). Catalysed by CTP synthase: pyrG (Arad_2457). Alternatively: ATP + UTP + L-Glutamine + H2O <=> ADP + Orthophosphate + CTP + L-Glutamate (R00573, EC 6.3.4.2). Catalysed by CTP synthase: pyrG.
Step 4: CTP <=> CDP. ATP + CDP <=> ADP + CTP (R00570, EC 2.7.4.6). Catalysed by nucleoside-diphosphate kinase: ndk.

[NAD biosynthesis, aspartate => quinolinate => NAD (module M00115, complete in this genome)]
Step 1: L-Aspartate <=> Iminoaspartate. L-Aspartate + Oxygen <=> Iminoaspartate + Hydrogen peroxide (R00481, EC 1.4.3.16). Catalysed by L-aspartate oxidase: nadB (Arad_8930).
Step 2: Iminoaspartate <=> Quinolinate. Quinolinate + 2 H2O + Orthophosphate <=> Iminoaspartate + Glycerone phosphate (R04292, EC 2.5.1.72). Catalysed by quinolinate synthase: nadA (Arad_8928).
Step 3: Quinolinate <=> Nicotinate D-ribonucleotide. Nicotinate D-ribonucleotide + Diphosphate + CO2 <=> Quinolinate + 5-Phospho-alpha-D-ribose 1-diphosphate (R03348, EC 2.4.2.19). Catalysed by nicotinate-nucleotide pyrophosphorylase (carboxylating): nadC (Arad_8931).
Step 4: Nicotinate D-ribonucleotide <=> Deamino-NAD+. ATP + Nicotinate D-ribonucleotide <=> Diphosphate + Deamino-NAD+ (R03005, EC 2.7.7.18). Catalysed by nicotinate-nucleotide adenylyltransferase: nadD (Arad_4880).
Step 5: Deamino-NAD+ <=> NAD+. ATP + Deamino-NAD+ + Ammonia <=> AMP + Diphosphate + NAD+ (R00189, EC 6.3.1.5). Catalysed by NAD+ synthase: nadE (Arad_2676), nadE (Arad_7634).

[Coenzyme A biosynthesis, pantothenate => CoA (module M00120, complete in this genome)]
Step 1: Pantothenate <=> D-4'-Phosphopantothenate. ATP + Pantothenate <=> ADP + D-4'-Phosphopantothenate (R03018, EC 2.7.1.33). Catalysed by type I pantothenate kinase: coaA (Arad_0052).
Step 2: D-4'-Phosphopantothenate <=> (R)-4'-Phosphopantothenoyl-L-cysteine. CTP + D-4'-Phosphopantothenate + L-Cysteine <=> CMP + Diphosphate + (R)-4'-Phosphopantothenoyl-L-cysteine (R04231, EC 6.3.2.5). Catalysed by phosphopantothenoylcysteine decarboxylase / phosphopantothenate---cysteine ligase: coaBC (Arad_0576).
Step 3: (R)-4'-Phosphopantothenoyl-L-cysteine <=> Pantetheine 4'-phosphate. (R)-4'-Phosphopantothenoyl-L-cysteine <=> Pantetheine 4'-phosphate + CO2 (R03269, EC 4.1.1.36). Catalysed by phosphopantothenoylcysteine decarboxylase / phosphopantothenate---cysteine ligase: coaBC.
Step 4: Pantetheine 4'-phosphate <=> Dephospho-CoA. ATP + Pantetheine 4'-phosphate <=> Diphosphate + Dephospho-CoA (R03035, EC 2.7.7.3). Catalysed by pantetheine-phosphate adenylyltransferase: coaD (Arad_2387).
Step 5: Dephospho-CoA <=> CoA. ATP + Dephospho-CoA <=> ADP + CoA (R00130, EC 2.7.1.24). Catalysed by dephospho-CoA kinase: coaE (Arad_0003).

[Galactonate degradation, De Ley-Doudoroff pathway, galactonate => glycerate-3P (module M00552, complete in this genome)]
Step 1: D-Galactonate <=> 2-Dehydro-3-deoxy-D-galactonate. D-Galactonate <=> 2-Dehydro-3-deoxy-D-galactonate + H2O (R03033, EC 4.2.1.6). Catalysed by galactonate dehydratase: dgoA (Arad_4061), dgoA (Arad_8617).
Step 2: 2-Dehydro-3-deoxy-D-galactonate <=> 2-Dehydro-3-deoxy-6-phospho-D-galactonate. ATP + 2-Dehydro-3-deoxy-D-galactonate <=> ADP + 2-Dehydro-3-deoxy-6-phospho-D-galactonate (R03387, EC 2.7.1.58). Catalysed by 2-dehydro-3-deoxygalactonokinase: dgoK (Arad_1103).
Step 3: 2-Dehydro-3-deoxy-6-phospho-D-galactonate <=> D-Glyceraldehyde 3-phosphate. 2-Dehydro-3-deoxy-6-phospho-D-galactonate <=> Pyruvate + D-Glyceraldehyde 3-phosphate (R01064, EC 4.1.2.21). Catalysed by 2-dehydro-3-deoxyphosphogalactonate aldolase: kdgA (Arad_1102).
Step 4: D-Glyceraldehyde 3-phosphate <=> 3-Phospho-D-glyceroyl phosphate. Reaction R01061 (gap), as in step 2 of module M00002.
Step 5: 3-Phospho-D-glyceroyl phosphate <=> 3-Phospho-D-glycerate. Reaction R01512 (pgk), as in step 3 of module M00002.

[Molybdenum cofactor biosynthesis, GTP => molybdenum cofactor (module M00880, complete in this genome)]
Step 1: GTP <=> (8S)-3',8-Cyclo-7,8-dihydroguanosine 5'-triphosphate. GTP + S-Adenosyl-L-methionine + Reduced acceptor <=> (8S)-3',8-Cyclo-7,8-dihydroguanosine 5'-triphosphate + 5'-Deoxyadenosine + L-Methionine + Acceptor (R09394, EC 4.1.99.22). Catalysed by GTP 3',8-cyclase: moaA (Arad_2701).
Step 2: (8S)-3',8-Cyclo-7,8-dihydroguanosine 5'-triphosphate <=> Precursor Z. (8S)-3',8-Cyclo-7,8-dihydroguanosine 5'-triphosphate + H2O <=> Precursor Z + Diphosphate (R11372, EC 4.6.1.17). Catalysed by cyclic pyranopterin monophosphate synthase: moaC (Arad_2440).
Step 3: Precursor Z <=> Molybdopterin. Precursor Z + 2 Thiocarboxy-[sulfur-carrier protein] <=> Molybdopterin + 2 Sulfur-carrier protein (R09395, EC 2.8.1.12). Catalysed by molybdopterin synthase catalytic subunit: moaE (Arad_1709).
Step 4: Molybdopterin <=> Adenylated molybdopterin. ATP + Molybdopterin <=> Diphosphate + Adenylated molybdopterin (R09726, EC 2.7.7.75). Catalysed by molybdopterin adenylyltransferase: moaB (Arad_1128).
Step 5: Adenylated molybdopterin <=> Molybdoenzyme molybdenum cofactor. Adenylated molybdopterin + Molybdate <=> Molybdoenzyme molybdenum cofactor + AMP + H2O (R09735, EC 2.10.1.1). Catalysed by molybdopterin molybdotransferase: moeA (Arad_2441), moeA (Arad_7917).

[Adenine ribonucleotide biosynthesis, IMP => ADP,ATP (module M00049, complete in this genome)]
Step 1: IMP <=> N6-(1,2-Dicarboxyethyl)-AMP. GTP + IMP + L-Aspartate <=> GDP + Orthophosphate + N6-(1,2-Dicarboxyethyl)-AMP (R01135, EC 6.3.4.4). Catalysed by adenylosuccinate synthase: purA (Arad_3515).
Step 2: N6-(1,2-Dicarboxyethyl)-AMP <=> AMP. N6-(1,2-Dicarboxyethyl)-AMP <=> Fumarate + AMP (R01083, EC 4.3.2.2). Catalysed by adenylosuccinate lyase: purB.
Step 3: AMP <=> ADP. ATP + AMP <=> 2 ADP (R00127, EC 2.7.4.3). Catalysed by adenylate kinase: adk (Arad_2002).
Step 4: ADP <=> ATP. ATP + NDP <=> ADP + Nucleoside triphosphate (R00331, EC 2.7.4.6). Catalysed by nucleoside-diphosphate kinase: ndk.

[C1-unit interconversion, prokaryotes (module M00140, complete in this genome)]
Step 1: Tetrahydrofolate <=> 5,10-Methylenetetrahydrofolate. Reaction R00945 (glyA), as in step 4 of module M00975.
Step 2: 5,10-Methylenetetrahydrofolate <=> 5,10-Methenyltetrahydrofolate. 5,10-Methylenetetrahydrofolate + NADP+ <=> 5,10-Methenyltetrahydrofolate + NADPH (R01220, EC 1.5.1.5). Catalysed by methylenetetrahydrofolate dehydrogenase (NADP+) / methenyltetrahydrofolate cyclohydrolase: folDch (Arad_0930), folDch (Arad_8371), folDch (Arad_8730).
Step 3: 5,10-Methenyltetrahydrofolate <=> 10-Formyltetrahydrofolate. 5,10-Methenyltetrahydrofolate + H2O <=> 10-Formyltetrahydrofolate + H+ (R01655, EC 3.5.4.9). Catalysed by methylenetetrahydrofolate dehydrogenase (NADP+) / methenyltetrahydrofolate cyclohydrolase: folDch.
Step 4: 10-Formyltetrahydrofolate <=> Tetrahydrofolate. Tetrahydrofolate + Formate + ATP <=> ADP + Orthophosphate + 10-Formyltetrahydrofolate (R00943, EC 6.3.4.3). Catalysed by formate--tetrahydrofolate ligase: fhs (Arad_3259).

[Entner-Doudoroff pathway, glucose-6P => glyceraldehyde-3P + pyruvate (module M00008, complete in this genome)]
Step 1: beta-D-Glucose 6-phosphate <=> D-Glucono-1,5-lactone 6-phosphate. Reaction R02736 (zwf), as in step 1 of module M00004.
Step 2: D-Glucono-1,5-lactone 6-phosphate <=> 6-Phospho-D-gluconate. Reaction R02035 (pgl, Arad_9705), as in step 2 of module M00004.
Step 3: 6-Phospho-D-gluconate <=> 2-Dehydro-3-deoxy-6-phospho-D-gluconate. 6-Phospho-D-gluconate <=> 2-Dehydro-3-deoxy-6-phospho-D-gluconate + H2O (R02036, EC 4.2.1.12). Catalysed by phosphogluconate dehydratase: edd (Arad_0942).
Step 4: 2-Dehydro-3-deoxy-6-phospho-D-gluconate <=> D-Glyceraldehyde 3-phosphate + Pyruvate (R05605, EC 4.1.2.14). Catalysed by 2-dehydro-3-deoxyphosphogluconate aldolase / (4S)-4-hydroxy-2-oxoglutarate aldolase: eda (Arad_3917).

[Glycine cleavage system (module M00621, complete in this genome)]
Step 1: Glycine + Lipoylprotein <=> [Protein]-S8-aminomethyldihydrolipoyllysine + CO2 (R03425, EC 1.4.4.2). Catalysed by glycine cleavage system P protein (glycine dehydrogenase): gcvP (Arad_2527).
Step 2: [Protein]-S8-aminomethyldihydrolipoyllysine + Tetrahydrofolate <=> Dihydrolipoylprotein + 5,10-Methylenetetrahydrofolate + Ammonia (R04125, EC 2.1.2.10). Catalysed by glycine cleavage system T protein (aminomethyltransferase): gcvT (Arad_2525), Arad_8372, gcvT (Arad_8379).
Step 3: Dihydrolipoylprotein <=> Lipoylprotein. Dihydrolipoylprotein + NAD+ <=> Lipoylprotein + NADH + H+ (R03815, EC 1.8.1.4). Catalysed by dihydrolipoyl dehydrogenase: lpdA.
Step 4: From the substrate of step 2: Glycine + Tetrahydrofolate <=> Ammonia + 5,10-Methylenetetrahydrofolate. Glycine + Tetrahydrofolate + NAD+ <=> 5,10-Methylenetetrahydrofolate + Ammonia + CO2 + NADH + H+ (R01221, EC 1.4.1.27). Catalysed by glycine cleavage system P protein (glycine dehydrogenase): gcvP; dihydrolipoyl dehydrogenase: lpdA; glycine cleavage system T protein (aminomethyltransferase): gcvT, Arad_8372; glycine cleavage system H protein: gcvH (Arad_2526).

[Catechol ortho-cleavage, catechol => 3-oxoadipate (module M00568, complete in this genome)]
Step 1: Catechol <=> cis,cis-Muconate. Catechol + Oxygen <=> cis,cis-Muconate (R00817, EC 1.13.11.1). Catalysed by catechol 1,2-dioxygenase: catA (Arad_12211).
Step 2: cis,cis-Muconate <=> (S)-5-Oxo-2,5-dihydrofuran-2-acetate (R06989, EC 5.5.1.1). Catalysed by muconate cycloisomerase: Arad_12213.
Step 3: (S)-5-Oxo-2,5-dihydrofuran-2-acetate <=> 2-Oxo-2,3-dihydrofuran-5-acetate (R06990, EC 5.3.3.4). Catalysed by muconolactone D-isomerase: Arad_12212.
Step 4: 2-Oxo-2,3-dihydrofuran-5-acetate <=> 3-Oxoadipate. 2-Oxo-2,3-dihydrofuran-5-acetate + H2O <=> 3-Oxoadipate (R02991, EC 3.1.1.24). Catalysed by 3-oxoadipate enol-lactonase: pcaD (Arad_12199), pcaD (Arad_12413), pcaD (Arad_9500).

[Leucine biosynthesis, 2-oxoisovalerate => 2-oxoisocaproate (module M00432, complete in this genome)]
Step 1: 3-Methyl-2-oxobutanoic acid + Acetyl-CoA <=> alpha-Isopropylmalate. alpha-Isopropylmalate + CoA <=> Acetyl-CoA + 3-Methyl-2-oxobutanoic acid + H2O (R01213, EC 2.3.3.13). Catalysed by 2-isopropylmalate synthase: leuA1 (Arad_1630), leuA (Arad_3242), leuA1 (Arad_7932).
Step 2: alpha-Isopropylmalate => (2R,3S)-3-Isopropylmalate. alpha-Isopropylmalate <=> 2-Isopropylmaleate + H2O (R03968, EC 4.2.1.33). Catalysed by 3-isopropylmalate/(R)-2-methylmalate dehydratase large subunit: leuC (Arad_4434); 3-isopropylmalate/(R)-2-methylmalate dehydratase small subunit: leuD (Arad_4906). Then: (2R,3S)-3-Isopropylmalate <=> 2-Isopropylmaleate + H2O (R04001, EC 4.2.1.33). Catalysed by 3-isopropylmalate/(R)-2-methylmalate dehydratase large subunit: leuC; 3-isopropylmalate/(R)-2-methylmalate dehydratase small subunit: leuD.
Step 3: (2R,3S)-3-Isopropylmalate <=> 4-Methyl-2-oxopentanoate. (2R,3S)-3-Isopropylmalate + NAD+ <=> (2S)-2-Isopropyl-3-oxosuccinate + NADH + H+ (R04426, EC 1.1.1.85). Catalysed by 3-isopropylmalate dehydrogenase: leuB (Arad_4909). Then: 4-Methyl-2-oxopentanoate + CO2 <=> (2S)-2-Isopropyl-3-oxosuccinate (R01652). Non-enzymatic.

[Fatty acid biosynthesis, initiation (module M00082, complete in this genome)]
Step 1: Acetyl-CoA <=> Malonyl-CoA. ATP + Acetyl-CoA + HCO3- <=> ADP + Orthophosphate + Malonyl-CoA (R00742, EC 6.4.1.2). Catalysed by acetyl-CoA carboxylase, biotin carboxylase subunit: Arad_1925, Arad_7474, Arad_7497; acetyl-CoA carboxylase carboxyl transferase subunit alpha: Arad_4239; acetyl-CoA carboxylase carboxyl transferase subunit beta: Arad_0030; acetyl-CoA carboxylase biotin carboxyl carrier protein: Arad_1927, Arad_7473, Arad_7476, Arad_7496; acetyl-CoA/propionyl-CoA/long-chain acyl-CoA carboxylase, biotin carboxylase, biotin carboxyl carrier protein: accCch (Arad_8585).
Step 2: Malonyl-CoA <=> Malonyl-[acyl-carrier protein]. Malonyl-CoA + Acyl-carrier protein <=> CoA + Malonyl-[acyl-carrier protein] (R01626, EC 2.3.1.39). Catalysed by [acyl-carrier-protein] S-malonyltransferase: fabD (Arad_1666), Arad_1840.
Step 3: From the substrate of step 1: Acetyl-CoA <=> Acetyl-[acyl-carrier protein]. Reaction R01624. No gene is listed for this step.
Step 4: Acetyl-[acyl-carrier protein] + Malonyl-[acyl-carrier protein] <=> Acetoacetyl-[acp]. Reaction R04355 (fabB, fabF1, fabF2, Arad_2775, Arad_2776), as in step 1 of module M00083.
* Alternative to steps 3-4: Acetyl-CoA + Malonyl-[acyl-carrier protein] <=> Acetoacetyl-[acp]. Acetyl-CoA + Malonyl-[acyl-carrier protein] <=> Acetoacetyl-[acp] + CoA + CO2 (R10707, EC 2.3.1.180). Catalysed by 3-oxoacyl-[acyl-carrier-protein] synthase III: fabH (Arad_1772).

[dTDP-L-Rha biosynthesis, Glc-1P => dTDP-L-Rha (module M00793, complete in this genome)]
Step 1: D-Glucose 1-phosphate <=> dTDP-glucose. dTTP + D-Glucose 1-phosphate <=> Diphosphate + dTDP-glucose (R02328, EC 2.7.7.24). Catalysed by glucose-1-phosphate thymidylyltransferase: rfbA (Arad_4835).
Step 2: dTDP-glucose <=> dTDP-4-oxo-6-deoxy-D-glucose. dTDP-glucose <=> dTDP-4-oxo-6-deoxy-D-glucose + H2O (R06513, EC 4.2.1.46). Catalysed by dTDP-glucose 4,6-dehydratase: rfbB (Arad_4837).
Step 3: dTDP-4-oxo-6-deoxy-D-glucose <=> dTDP-4-dehydro-beta-L-rhamnose (R06514, EC 5.1.3.13). Catalysed by dTDP-4-dehydrorhamnose 3,5-epimerase: rfbC (Arad_4836).
Step 4: dTDP-4-dehydro-beta-L-rhamnose <=> dTDP-L-rhamnose. dTDP-L-rhamnose + NADP+ <=> dTDP-4-dehydro-beta-L-rhamnose + NADPH + H+ (R02777, EC 1.1.1.133). Catalysed by dTDP-4-dehydrorhamnose reductase: rfbD (Arad_4838).

[Glycogen biosynthesis, glucose-1P => glycogen/starch (module M00854, complete in this genome)]
Step 1: D-Glucose 1-phosphate <=> UDP-glucose. UTP + D-Glucose 1-phosphate <=> Diphosphate + UDP-glucose (R00289, EC 2.7.7.9). Catalysed by UTP--glucose-1-phosphate uridylyltransferase: exoN (Arad_3829), exoN (Arad_9577).
Step 2: UDP-glucose <=> Amylose. Reaction R00292. No gene is listed for this step.
Step 3: From the substrate of step 1: D-Glucose 1-phosphate <=> ADP-glucose. ATP + D-Glucose 1-phosphate <=> Diphosphate + ADP-glucose (R00948, EC 2.7.7.27). Catalysed by glucose-1-phosphate adenylyltransferase: glgC (Arad_3871).
Step 4: ADP-glucose <=> Amylose. ADP-glucose + Amylose <=> ADP + Amylose (R02421, EC 2.4.1.21). Catalysed by starch synthase: glgA (Arad_3872).
Step 5: Amylose <=> Starch (R02110, EC 2.4.1.18). Catalysed by 1,4-alpha-glucan branching enzyme: glgB (Arad_3869).

[Lipoic acid biosynthesis, plants and bacteria, octanoyl-ACP => dihydrolipoyl-E2/H (module M00881, complete in this genome)]
Step 1: Octanoyl-[acp] <=> [Lipoyl-carrier protein E2]-N6-octanoyl-L-lysine. Octanoyl-[acp] + Lipoyl-carrier protein E2 <=> [Lipoyl-carrier protein E2]-N6-octanoyl-L-lysine + Acyl-carrier protein (R12427, EC 2.3.1.181). Catalysed by lipoyl(octanoyl) transferase: lipB (Arad_2505).
Step 2: [Lipoyl-carrier protein E2]-N6-octanoyl-L-lysine <=> Enzyme N6-(dihydrolipoyl)lysine. [Lipoyl-carrier protein E2]-N6-octanoyl-L-lysine + [Fe-S] cluster scaffold protein carrying a [4Fe-4S]2+ cluster + 2 S-Adenosyl-L-methionine + 2 Reduced [2Fe-2S] ferredoxin + 8 H+ <=> Enzyme N6-(dihydrolipoyl)lysine + [Fe-S] cluster scaffold protein + 2 Hydrogen sulfide + 4 Fe2+ + 2 L-Methionine + 2 5'-Deoxyadenosine + 2 Oxidized [2Fe-2S] ferredoxin (R12423, EC 2.8.1.8). Catalysed by lipoyl synthase: lipA (Arad_2255).
Step 3: From the substrate of step 1: Octanoyl-[acp] <=> [Glycine cleavage system H]-N6-octanoyl-L-lysine. Octanoyl-[acp] + Glycine cleavage system H <=> [Glycine cleavage system H]-N6-octanoyl-L-lysine + Acyl-carrier protein (R12428, EC 2.3.1.181). Catalysed by lipoyl(octanoyl) transferase: lipB.
Step 4: [Glycine cleavage system H]-N6-octanoyl-L-lysine <=> Dihydrolipoylprotein. [Glycine cleavage system H]-N6-octanoyl-L-lysine + [Fe-S] cluster scaffold protein carrying a [4Fe-4S]2+ cluster + 2 S-Adenosyl-L-methionine + 2 Reduced [2Fe-2S] ferredoxin + 8 H+ <=> Dihydrolipoylprotein + [Fe-S] cluster scaffold protein + 2 Hydrogen sulfide + 4 Fe2+ + 2 L-Methionine + 2 5'-Deoxyadenosine + 2 Oxidized [2Fe-2S] ferredoxin (R12424, EC 2.8.1.8). Catalysed by lipoyl synthase: lipA.

[Guanine ribonucleotide degradation, GMP => Urate (module M00959, complete in this genome)]
Step 1: GMP <=> Guanosine. GMP + H2O <=> Guanosine + Orthophosphate (R01227, EC 3.1.3.5). Catalysed by 5'/3'-nucleotidase: surE; 5'-nucleotidase / UDP-sugar diphosphatase: Arad_3820.
Step 2: Guanosine <=> Guanine. Guanosine + Orthophosphate <=> Guanine + alpha-D-Ribose 1-phosphate (R02147, EC 2.4.2.1). Catalysed by purine-nucleoside phosphorylase: Arad_0344; purine-nucleoside/S-methyl-5'-thioadenosine phosphorylase / adenosine deaminase: Arad_3179.
Step 3: Guanine <=> Xanthine. Guanine + H2O <=> Xanthine + Ammonia (R01676, EC 3.5.4.3). Catalysed by guanine deaminase: guaD (Arad_3320), guaD (Arad_8948).
Step 4: Xanthine <=> Urate. Reaction R02103 (Arad_4584, Arad_7431, Arad_4585, Arad_7432, xdhA, xdhB, Arad_7433), as in step 7 of module M00958.

[Thiamine salvage pathway, HMP/HET => TMP (module M00899, complete in this genome)]
Step 1: 5-(2-Hydroxyethyl)-4-methylthiazole <=> 4-Methyl-5-(2-phosphooxyethyl)thiazole. ATP + 5-(2-Hydroxyethyl)-4-methylthiazole <=> ADP + 4-Methyl-5-(2-phosphooxyethyl)thiazole (R04448, EC 2.7.1.50). Catalysed by hydroxyethylthiazole kinase: thiM (Arad_9219).
Step 2: New starting compound: 4-Amino-5-hydroxymethyl-2-methylpyrimidine <=> 4-Amino-2-methyl-5-(phosphooxymethyl)pyrimidine. ATP + 4-Amino-5-hydroxymethyl-2-methylpyrimidine <=> ADP + 4-Amino-2-methyl-5-(phosphooxymethyl)pyrimidine (R03471, EC 2.7.1.49). Catalysed by hydroxymethylpyrimidine/phosphomethylpyrimidine kinase: thiD (Arad_9221).
Step 3: 4-Amino-2-methyl-5-(phosphooxymethyl)pyrimidine <=> 4-Amino-5-hydroxymethyl-2-methylpyrimidine diphosphate. ATP + 4-Amino-2-methyl-5-(phosphooxymethyl)pyrimidine <=> ADP + 4-Amino-5-hydroxymethyl-2-methylpyrimidine diphosphate (R04509, EC 2.7.4.7). Catalysed by hydroxymethylpyrimidine/phosphomethylpyrimidine kinase: thiD.
Step 4: 4-Amino-5-hydroxymethyl-2-methylpyrimidine diphosphate + 4-Methyl-5-(2-phosphooxyethyl)thiazole <=> Thiamin monophosphate. 4-Amino-5-hydroxymethyl-2-methylpyrimidine diphosphate + 4-Methyl-5-(2-phosphooxyethyl)thiazole <=> Diphosphate + Thiamin monophosphate (R03223, EC 2.5.1.3). Catalysed by thiamine-phosphate pyrophosphorylase: thiEch (Arad_3764), thiEb (Arad_7391), thiEe (Arad_9220).

[Serine biosynthesis, glycerate-3P => serine (module M00020, complete in this genome)]
Step 1: 3-Phospho-D-glycerate <=> 3-Phosphonooxypyruvate. 3-Phospho-D-glycerate + NAD+ <=> 3-Phosphonooxypyruvate + NADH + H+ (R01513, EC 1.1.1.95). Catalysed by D-3-phosphoglycerate dehydrogenase / 2-oxoglutarate reductase: serA (Arad_0100), serA (Arad_10005), serA (Arad_3664), serA (Arad_7972).
Step 2: 3-Phosphonooxypyruvate <=> O-Phospho-L-serine. O-Phospho-L-serine + 2-Oxoglutarate <=> 3-Phosphonooxypyruvate + L-Glutamate (R04173, EC 2.6.1.52). Catalysed by phosphoserine aminotransferase: serC (Arad_3666).
Step 3: O-Phospho-L-serine <=> L-Serine. O-Phospho-L-serine + H2O <=> L-Serine + Orthophosphate (R00582, EC 3.1.3.3). Catalysed by phosphoserine phosphatase: serB (Arad_2903).

[Proline biosynthesis, glutamate => proline (module M00015, complete in this genome)]
Step 1: L-Glutamate <=> L-Glutamyl 5-phosphate. ATP + L-Glutamate <=> ADP + L-Glutamyl 5-phosphate (R00239, EC 2.7.2.11). Catalysed by glutamate 5-kinase: proB (Arad_4877).
Step 2: L-Glutamyl 5-phosphate <=> L-Glutamate 5-semialdehyde. L-Glutamate 5-semialdehyde + Orthophosphate + NADP+ <=> L-Glutamyl 5-phosphate + NADPH + H+ (R03313, EC 1.2.1.41). Catalysed by glutamate-5-semialdehyde dehydrogenase: proA (Arad_4878).
Step 3: L-Glutamate 5-semialdehyde <=> (S)-1-Pyrroline-5-carboxylate. L-Glutamate 5-semialdehyde <=> (S)-1-Pyrroline-5-carboxylate + H2O (R03314). Non-enzymatic.
Step 4: (S)-1-Pyrroline-5-carboxylate <=> L-Proline. L-Proline + NADP+ <=> (S)-1-Pyrroline-5-carboxylate + NADPH + H+ (R01251, EC 1.5.1.2). Catalysed by pyrroline-5-carboxylate reductase: proC (Arad_12144), proC (Arad_12188), proC (Arad_3173), Arad_8082.

[Propanoyl-CoA metabolism, propanoyl-CoA => succinyl-CoA (module M00741, complete in this genome)]
Step 1: Propanoyl-CoA <=> (S)-Methylmalonyl-CoA. ATP + Propanoyl-CoA + HCO3- <=> ADP + Orthophosphate + (S)-Methylmalonyl-CoA (R01859, EC 6.4.1.3). Catalysed by propionyl-CoA carboxylase alpha subunit: Arad_2508; propionyl-CoA carboxylase beta subunit: pccB (Arad_2516); acetyl-CoA/propionyl-CoA/long-chain acyl-CoA carboxylase, biotin carboxylase, biotin carboxyl carrier protein: accCch.
Step 2: (S)-Methylmalonyl-CoA <=> (R)-Methylmalonyl-CoA. (R)-Methylmalonyl-CoA <=> (S)-Methylmalonyl-CoA (R02765, EC 5.1.99.1). Catalysed by methylmalonyl-CoA/ethylmalonyl-CoA epimerase: Arad_1868.
Step 3: (R)-Methylmalonyl-CoA <=> Succinyl-CoA (R00833, EC 5.4.99.2). Catalysed by methylmalonyl-CoA mutase: bhbA (Arad_1385), bhbA (Arad_1386).

[UDP-Glc biosynthesis, Glc => UDP-Glc (module M00549, complete in this genome)]
Step 1: alpha-D-Glucose <=> alpha-D-Glucose 6-phosphate. ATP + alpha-D-Glucose <=> ADP + alpha-D-Glucose 6-phosphate (R01786, EC 2.7.1.2). Catalysed by glucokinase: glk (Arad_0297); glucokinase: Arad_9637.
Step 2: alpha-D-Glucose 6-phosphate <=> D-Glucose 1-phosphate. D-Glucose 1-phosphate <=> alpha-D-Glucose 6-phosphate (R00959, EC 5.4.2.2). Catalysed by phosphoglucomutase: pgm (Arad_3873).
Step 3: D-Glucose 1-phosphate <=> UDP-glucose. Reaction R00289 (exoN), as in step 1 of module M00854.

[Betaine biosynthesis, choline => betaine (module M00555, complete in this genome)]
Step 1: Choline <=> Betaine aldehyde. Choline + Acceptor <=> Betaine aldehyde + Reduced acceptor (R01025, EC 1.1.99.1). Catalysed by choline dehydrogenase: betA (Arad_12148), betA (Arad_1351).
Step 2: Betaine aldehyde <=> Betaine. Betaine aldehyde + NAD+ + H2O <=> Betaine + NADH + 2 H+ (R02565, EC 1.2.1.8). Catalysed by betaine-aldehyde dehydrogenase: betB (Arad_1352), betB (Arad_7226). Alternatively: Betaine aldehyde + NADP+ + H2O <=> Betaine + NADPH + 2 H+ (R02566, EC 1.2.1.8). Catalysed by betaine-aldehyde dehydrogenase: betB.

[Assimilatory nitrate reduction, nitrate => ammonia (module M00531, complete in this genome)]
Step 1: Nitrate <=> Nitrite. Nitrite + Acceptor + H2O <=> Nitrate + Reduced acceptor (R00798, EC 1.7.99.-). Catalysed by assimilatory nitrate reductase catalytic subunit: narB (Arad_8702).
Step 2: Nitrite <=> Ammonia. Ammonia + 3 NAD+ + 2 H2O <=> Nitrite + 3 NADH + 3 H+ (R00787, EC 1.7.1.4). Catalysed by nitrite reductase [NAD(P)H] small subunit: nirD (Arad_8703); nitrite reductase [NAD(P)H] large subunit: nirB (Arad_8704). Alternatively: Ammonia + 3 NADP+ + 2 H2O <=> Nitrite + 3 NADPH + 3 H+ (R00789, EC 1.7.1.4). Catalysed by nitrite reductase [NAD(P)H] small subunit: nirD; nitrite reductase [NAD(P)H] large subunit: nirB.

[Phosphatidylcholine (PC) biosynthesis, PE => PC (module M00091, complete in this genome)]
Step 1: Phosphatidylethanolamine <=> Phosphatidyl-N-methylethanolamine. S-Adenosyl-L-methionine + Phosphatidylethanolamine <=> S-Adenosyl-L-homocysteine + Phosphatidyl-N-methylethanolamine (R02056, EC 2.1.1.17). Catalysed by phosphatidylethanolamine/phosphatidyl-N-methylethanolamine N-methyltransferase: Arad_0541, pmtA (Arad_0721).
Step 2: Phosphatidyl-N-methylethanolamine <=> Phosphatidyl-N-dimethylethanolamine. S-Adenosyl-L-methionine + Phosphatidyl-N-methylethanolamine <=> S-Adenosyl-L-homocysteine + Phosphatidyl-N-dimethylethanolamine (R03424, EC 2.1.1.71). Catalysed by phosphatidylethanolamine/phosphatidyl-N-methylethanolamine N-methyltransferase: Arad_0541, pmtA.
Step 3: Phosphatidyl-N-dimethylethanolamine <=> Phosphatidylcholine. S-Adenosyl-L-methionine + Phosphatidyl-N-dimethylethanolamine <=> S-Adenosyl-L-homocysteine + Phosphatidylcholine (R01320, EC 2.1.1.71). Catalysed by phosphatidylethanolamine/phosphatidyl-N-methylethanolamine N-methyltransferase: Arad_0541, pmtA.

[Phosphatidylethanolamine (PE) biosynthesis, PA => PS => PE (module M00093, complete in this genome)]
Step 1: Phosphatidate <=> CDP-diacylglycerol. CTP + Phosphatidate <=> Diphosphate + CDP-diacylglycerol (R01799, EC 2.7.7.41). Catalysed by phosphatidate cytidylyltransferase: cdsAch (Arad_2225), cdsAb (Arad_3662).
Step 2: CDP-diacylglycerol <=> Phosphatidylserine. CDP-diacylglycerol + L-Serine <=> CMP + Phosphatidylserine (R01800, EC 2.7.8.8). Catalysed by CDP-diacylglycerol---serine O-phosphatidyltransferase: pssA (Arad_1620).
Step 3: Phosphatidylserine <=> Phosphatidylethanolamine. Phosphatidylserine <=> Phosphatidylethanolamine + CO2 (R02055, EC 4.1.1.65). Catalysed by phosphatidylserine decarboxylase: psd (Arad_1622).

[Arginine biosynthesis, ornithine => arginine (module M00844, complete in this genome)]
Step 1: Carbamoyl phosphate + L-Ornithine <=> L-Citrulline. Carbamoyl phosphate + L-Ornithine <=> Orthophosphate + L-Citrulline (R01398, EC 2.1.3.3). Catalysed by ornithine carbamoyltransferase: argF (Arad_0776).
Step 2: L-Citrulline + L-Aspartate <=> N-(L-Arginino)succinate. ATP + L-Citrulline + L-Aspartate <=> AMP + Diphosphate + N-(L-Arginino)succinate (R01954, EC 6.3.4.5). Catalysed by argininosuccinate synthase: argG2 (Arad_1099), argG (Arad_4374).
Step 3: N-(L-Arginino)succinate <=> L-Arginine + Fumarate. N-(L-Arginino)succinate <=> Fumarate + L-Arginine (R01086, EC 4.3.2.1). Catalysed by argininosuccinate lyase: argH (Arad_4197).

[UDP-Xyl/L-Ara biosynthesis, UDP-Glc => UDP-Xyl => UDP-L-Ala (module M00997, complete in this genome)]
Step 1: UDP-glucose <=> UDP-glucuronate. UDP-glucose + H2O + 2 NAD+ <=> UDP-glucuronate + 2 NADH + 2 H+ (R00286, EC 1.1.1.22). Catalysed by UDPglucose 6-dehydrogenase: rkpK (Arad_3519), rkpK (Arad_7616).
Step 2: UDP-glucuronate <=> UDP-D-xylose. UDP-glucuronate <=> UDP-D-xylose + CO2 (R01384, EC 4.1.1.35). Catalysed by UDP-glucuronate decarboxylase: Arad_7613.
Step 3: UDP-D-xylose <=> UDP-L-arabinose. UDP-L-arabinose <=> UDP-D-xylose (R01473, EC 5.1.3.5). Catalysed by UDP-arabinose 4-epimerase: galE (Arad_7614).

[UDP-QuiNAc biosynthesis, UDP-GlcNAc => UDP-QuiNAc (module M01009, complete in this genome)]
Step 1: UDP-N-acetyl-alpha-D-glucosamine <=> UDP-2-acetamido-4-dehydro-2,6-dideoxyglucose. UDP-N-acetyl-alpha-D-glucosamine <=> UDP-2-acetamido-4-dehydro-2,6-dideoxyglucose + H2O (R10266, EC 4.2.1.135). Catalysed by UDP-N-acetylglucosamine 4,6-dehydratase: lpsB2 (Arad_0395).
Step 2: UDP-2-acetamido-4-dehydro-2,6-dideoxyglucose <=> UDP-2-acetamido-2,6-dideoxy-alpha-D-glucose. UDP-2-acetamido-4-dehydro-2,6-dideoxyglucose + NADPH + H+ <=> UDP-2-acetamido-2,6-dideoxy-alpha-D-glucose + NADP+ (R12556, EC 1.1.1.426). Catalysed by UDP-N-acetyl-alpha-D-quinovosamine dehydrogenase: Arad_4777. Alternatively: UDP-2-acetamido-4-dehydro-2,6-dideoxyglucose + NADH + H+ <=> UDP-2-acetamido-2,6-dideoxy-alpha-D-glucose + NAD+ (R12760, EC 1.1.1.426). Catalysed by UDP-N-acetyl-alpha-D-quinovosamine dehydrogenase: Arad_4777.

[Cysteine biosynthesis, serine => cysteine (module M00021, complete in this genome)]
Step 1: L-Serine <=> O-Acetyl-L-serine. L-Serine + Acetyl-CoA <=> O-Acetyl-L-serine + CoA (R00586, EC 2.3.1.30). Catalysed by serine O-acetyltransferase: cysE (Arad_12452), cysE1 (Arad_2206), cysE2 (Arad_3906).
Step 2: O-Acetyl-L-serine + Hydrogen sulfide <=> L-Cysteine. O-Acetyl-L-serine + Hydrogen sulfide <=> L-Cysteine + Acetate (R00897, EC 2.5.1.47). Catalysed by cysteine synthase: cysK1 (Arad_0552), Arad_12357, Arad_12456, cysK2 (Arad_2081).

[Polyamine biosynthesis, arginine => ornithine => putrescine (module M00134, complete in this genome)]
Step 1: L-Arginine <=> L-Ornithine. L-Arginine + H2O <=> L-Ornithine + Urea (R00551, EC 3.5.3.1). Catalysed by arginase: Arad_12252, Arad_12253, rocF (Arad_14153), rocF (Arad_4276).
Step 2: L-Ornithine <=> Putrescine. L-Ornithine <=> Putrescine + CO2 (R00670, EC 4.1.1.17). Catalysed by ornithine decarboxylase: Arad_3911.

[Glutathione biosynthesis, glutamate => glutathione (module M00118, complete in this genome)]
Step 1: L-Glutamate <=> gamma-L-Glutamyl-L-cysteine. ATP + L-Glutamate + L-Cysteine <=> ADP + Orthophosphate + gamma-L-Glutamyl-L-cysteine (R00894, EC 6.3.2.2). Catalysed by glutamate---cysteine ligase: Arad_1023.
Step 2: gamma-L-Glutamyl-L-cysteine <=> Glutathione. ATP + gamma-L-Glutamyl-L-cysteine + Glycine <=> ADP + Orthophosphate + Glutathione (R00497, EC 6.3.2.3). Catalysed by glutathione synthase: gshB (Arad_0549).

[CAM (Crassulacean acid metabolism), light (module M00169, complete in this genome)]
Step 1: (S)-Malate <=> Pyruvate + CO2. (S)-Malate + NADP+ <=> Pyruvate + CO2 + NADPH + H+ (R00216, EC 1.1.1.40). Catalysed by malate dehydrogenase (oxaloacetate-decarboxylating)(NADP+): pta (Arad_0638), dme (Arad_2672).
Step 2: Pyruvate <=> Phosphoenolpyruvate. ATP + Pyruvate + Orthophosphate <=> AMP + Phosphoenolpyruvate + Diphosphate (R00206, EC 2.7.9.1). Catalysed by pyruvate, orthophosphate dikinase: ppdK (Arad_1288).

[Proline degradation, proline => glutamate (module M00970, complete in this genome)]
Step 1: L-Proline <=> (S)-1-Pyrroline-5-carboxylate. L-Proline + Quinone <=> (S)-1-Pyrroline-5-carboxylate + Hydroquinone (R01253, EC 1.5.5.2). Catalysed by RHH-type transcriptional regulator, proline utilization regulon repressor / proline dehydrogenase / delta 1-pyrroline-5-carboxylate dehydrogenase: putA (Arad_9603).
Step 2: (S)-1-Pyrroline-5-carboxylate <=> L-Glutamate 5-semialdehyde. L-Glutamate 5-semialdehyde <=> (S)-1-Pyrroline-5-carboxylate + H2O (R03314). Non-enzymatic.
Step 3: L-Glutamate 5-semialdehyde <=> L-Glutamate. L-Glutamate 5-semialdehyde + NADP+ + H2O <=> L-Glutamate + NADPH + H+ (R13148, EC 1.2.1.88). Catalysed by RHH-type transcriptional regulator, proline utilization regulon repressor / proline dehydrogenase / delta 1-pyrroline-5-carboxylate dehydrogenase: putA.

[UDP-Galf biosynthesis, UDP-Glc => UDP-Galf (module M01004, complete in this genome)]
Step 1: UDP-glucose <=> UDP-alpha-D-galactose (R00291, EC 5.1.3.2). Catalysed by UDP-glucose 4-epimerase: galE (Arad_0826), Arad_3717, galE (Arad_4767).
Step 2: UDP-alpha-D-galactose <=> UDP-alpha-D-galactofuranose (R00505, EC 5.4.99.9). Catalysed by UDP-galactopyranose mutase: glf (Arad_7014).

[beta-Oxidation (module M00087, partly present)]
Step 1: Palmitoyl-CoA <=> trans-Hexadec-2-enoyl-CoA. Palmitoyl-CoA + FAD <=> trans-Hexadec-2-enoyl-CoA + FADH2 (R01279, EC 1.3.8.7). Catalysed by acyl-CoA dehydrogenase: acd2 (Arad_4635), Arad_9261.
Step 2: trans-Hexadec-2-enoyl-CoA <=> (S)-3-Hydroxyhexadecanoyl-CoA. (S)-3-Hydroxyhexadecanoyl-CoA <=> trans-Hexadec-2-enoyl-CoA + H2O (R04738, EC 4.2.1.17). Catalysed by enoyl-CoA hydratase: fadB1 (Arad_0598); 3-hydroxyacyl-CoA dehydrogenase / enoyl-CoA hydratase / 3-hydroxybutyryl-CoA epimerase: fadB2 (Arad_0816).
